One subsystem of Shewanella_oneidensis_MR-1_SEED_model (cshenry/fba_tools), a genome-scale metabolic model of Shewanella oneidensis: 19 reactions and 22 genes.
The model file names no subsystems; reactions are grouped by the subsystem or pathway that their identifiers have in BiGG, VMH, KEGG or MetaCyc, so a group may be only a fragment of its pathway.

1. ATP:shikimate 3-phosphotransferase, EC 2.7.1.71
   ATP + Shikimate <=> ADP + H+ + 3-phosphoshikimate  (cytosol_0)
   Genes: fig|211586.9.peg.259

2. Phosphoenolpyruvate 3 phosphoshikimate 5 O 1 carboxyvinyl transferase, EC 2.5.1.19
   Phosphoenolpyruvate + 3-phosphoshikimate <=> Phosphate + 5-O--1-Carboxyvinyl-3-phosphoshikimate  (cytosol_0)
   Genes: fig|211586.9.peg.2143

3. 5 O 1 Carboxyvinyl 3 phosphoshikimate phosphate lyase chorismate forming, EC 4.2.3.5
   5-O--1-Carboxyvinyl-3-phosphoshikimate => Phosphate + Chorismate  (cytosol_0)
   Genes: fig|211586.9.peg.2771

4. Chorismate pyruvate-lyase (amino-accepting), EC 4.1.3.27
   L-Glutamine + Chorismate => Pyruvate + L-Glutamate + H+ + Anthranilate  (cytosol_0)
   Genes: (fig|211586.9.peg.2715 and fig|211586.9.peg.2714) or fig|211586.9.peg.312

5. N 5 Phospho D ribosylanthranilate pyrophosphate phosphoribosyl transferase, EC 2.4.2.18
   Anthranilate + PRPP => PPi + H+ + N-5-phosphoribosyl-anthranilate  (cytosol_0)
   Genes: fig|211586.9.peg.2716

6. N-(5-Phospho-beta-D-ribosyl)anthranilate ketol-isomerase, EC 5.3.1.24
   N-5-phosphoribosyl-anthranilate <=> 1-(2-carboxyphenylamino)-1-deoxyribulose 5-phosphate  (cytosol_0)
   Genes: fig|211586.9.peg.2717

7. 1 2 Carboxyphenylamino 1 deoxy D ribulose 5 phosphate carboxy lyasecyclizing, EC 4.1.1.48
   H+ + 1-(2-carboxyphenylamino)-1-deoxyribulose 5-phosphate => H2O + CO2 + Indoleglycerol phosphate  (cytosol_0)
   Genes: fig|211586.9.peg.2717

8. 1S 2R 1 C indol 3 ylglycerol 3 phosphate D glyceraldehyde 3 phosphate lyase, EC 4.1.2.8, 4.2.1.20
   Indoleglycerol phosphate <=> Glyceraldehyde3-phosphate + indol  (cytosol_0)
   Genes: (fig|211586.9.peg.2719 and fig|211586.9.peg.2718) or (fig|211586.9.peg.2306 or fig|211586.9.peg.3768)

9. L serine hydro lyase adding indole L tryptophan forming, EC 4.2.1.122, 4.2.1.20
   L-Serine + indol => H2O + L-Tryptophan  (cytosol_0)
   Genes: (fig|211586.9.peg.2718 and fig|211586.9.peg.2719) or (fig|211586.9.peg.2306 or fig|211586.9.peg.3768)

10. chorismate pyruvate lyase amino accepting anthranilate forming, EC 4.1.3.27
   NH3 + Chorismate => H2O + Pyruvate + H+ + Anthranilate  (cytosol_0)
   Genes: (fig|211586.9.peg.2714 and fig|211586.9.peg.2715) or fig|211586.9.peg.312

11. Chorismate pyruvatemutase, EC 5.4.99.5
   Chorismate => Prephenate  (cytosol_0)
   Genes: unknown gene

12. Prephenate:NAD+ oxidoreductase(decarboxylating), EC 1.3.1.12
   NAD + Prephenate => NADH + CO2 + p-hydroxyphenylpyruvate  (cytosol_0)
   Genes: fig|211586.9.peg.1228

13. Prephenate:NADP+ oxidoreductase(decarboxylating), EC 1.3.1.13
   NADP + Prephenate => NADPH + CO2 + p-hydroxyphenylpyruvate  (cytosol_0)
   Genes: fig|211586.9.peg.1228

14. prephenate hydro lyase decarboxylating phenylpyruvate forming, EC 4.2.1.51, 4.2.1.91
   H+ + Prephenate => H2O + CO2 + Phenylpyruvate  (cytosol_0)
   Genes: fig|211586.9.peg.1233

15. L arogenate 2 oxoglutarate aminotransferase, EC 2.6.1.57, 2.6.1.78
   Oxaloacetate + Pretyrosine <=> L-Aspartate + Prephenate  (cytosol_0)
   Genes: fig|211586.9.peg.2094 or fig|211586.9.peg.564

16. Shikimate NADP plus 3 oxidoreductase, EC 1.1.1.25, 1.1.1.282
   NADP + Shikimate <=> NADPH + H+ + 3-Dehydroshikimate  (cytosol_0)
   Genes: fig|211586.9.peg.40

17. Phosphoenolpyruvate D erythrose 4 phosphate C 1 carboxyvinyltransferase phosphate hydrolysing 2 carboxy 2 oxoethyl forming, EC 2.5.1.54, 4.1.2.15
   H2O + Phosphoenolpyruvate + D-Erythrose4-phosphate => Phosphate + DAHP  (cytosol_0)
   Genes: (fig|211586.9.peg.2363 or fig|211586.9.peg.686 or fig|211586.9.peg.1227) and fig|211586.9.peg.1233 and unknown gene

18. 2 Dehydro 3 deoxy D arabino heptonate 7 phosphate phosphate lyase cyclyzing, EC 4.2.3.4
   DAHP => Phosphate + 5-Dehydroquinate  (cytosol_0)
   Genes: fig|211586.9.peg.260

19. 3-Dehydroquinate hydro-lyase, EC 4.2.1.10
   5-Dehydroquinate => H2O + 3-Dehydroshikimate  (cytosol_0)
   Genes: fig|211586.9.peg.467

Genes: fig|211586.9.peg.2719, fig|211586.9.peg.2718, fig|211586.9.peg.2306, fig|211586.9.peg.3768, fig|211586.9.peg.259, fig|211586.9.peg.1228, fig|211586.9.peg.260, fig|211586.9.peg.2715, fig|211586.9.peg.2714, fig|211586.9.peg.312, fig|211586.9.peg.40, fig|211586.9.peg.1233, fig|211586.9.peg.2771, fig|211586.9.peg.2094, fig|211586.9.peg.564, fig|211586.9.peg.2717, fig|211586.9.peg.2716, fig|211586.9.peg.2143, fig|211586.9.peg.467, fig|211586.9.peg.2363, fig|211586.9.peg.686, fig|211586.9.peg.1227

Subsystem: Phenylalanine, tyrosine and tryptophan biosynthesis